Glutathione metabolism - Actinoplanes sp. SE50/110
KEGG pathway ase00480
Organism: Actinoplanes sp. SE50/110 (Prokaryotes > Bacteria > Actinomycetota > Actinoplanes)
Projected from a reference pathway through KEGG orthologs, so not all of it need apply to this organism.
Class: Metabolism > Metabolism of other amino acids

Reactions:
  L-Glutamate => gamma-L-Glutamyl-L-cysteine. ATP + L-Glutamate + L-Cysteine <=> ADP + Orthophosphate + gamma-L-Glutamyl-L-cysteine (R00894, EC 6.3.2.2). Catalysed by glutamate---cysteine ligase: gshA (ACPL_2302), gshA (ACPL_6427); glutamate---cysteine ligase / carboxylate-amine ligase: ACPL_2247, ACPL_359, ACPL_362, ACPL_3973, ACPL_4694, ACPL_4759, gcs2 (ACPL_6845), ACPL_7526.
  5-Oxoproline => L-Glutamate. ATP + 5-Oxoproline + 2 H2O <=> ADP + Orthophosphate + L-Glutamate (R00251, EC 3.5.2.9). Catalysed by 5-oxoprolinase (ATP-hydrolysing) subunit A: ACPL_187.
  Glutathione => Glutathione disulfide. Hydrogen peroxide + 2 Glutathione <=> Glutathione disulfide + 2 H2O (R00274, EC 1.11.1.9). Catalysed by glutathione peroxidase: bsaA (ACPL_1696).
  Glutathione => Cys-Gly + L-Glutamate. Glutathione + H2O <=> Cys-Gly + L-Glutamate (R00494, EC 3.4.19.13). Catalysed by gamma-glutamyltranspeptidase / glutathione hydrolase: ggt (ACPL_6641), ggt (ACPL_733).
  Cys-Gly => Glycine + L-Cysteine. Cys-Gly + H2O <=> L-Cysteine + Glycine (R00899, EC 3.4.11.1, 3.4.11.2). Catalysed by leucyl aminopeptidase: pepB (ACPL_1620), pepA (ACPL_7843); aminopeptidase N: pepN (ACPL_1323), pepN (ACPL_1381), pepN (ACPL_3330), pepN (ACPL_7483).
  Glutathione + L-Amino acid => (5-L-Glutamyl)-L-amino acid + Cys-Gly. Glutathione + L-Amino acid <=> Cys-Gly + (5-L-Glutamyl)-L-amino acid (R01262, EC 2.3.2.2). Catalysed by gamma-glutamyltranspeptidase / glutathione hydrolase: ggt.
  R-S-Glutathione => R-S-Cysteinylglycine + L-Glutamate. R-S-Glutathione + H2O <=> R-S-Cysteinylglycine + L-Glutamate (R03916, EC 2.3.2.2). Catalysed by gamma-glutamyltranspeptidase / glutathione hydrolase: ggt.
  R-S-Cysteinylglycine => S-Substituted L-cysteine + Glycine. R-S-Cysteinylglycine + H2O <=> S-Substituted L-cysteine + Glycine (R04951, EC 3.4.11.1, 3.4.11.2). Catalysed by leucyl aminopeptidase: pepB, pepA; aminopeptidase N: pepN.
  NADP+ => NADPH. Isocitrate + NADP+ <=> 2-Oxoglutarate + CO2 + NADPH + H+ (R00267, EC 1.1.1.42). Catalysed by isocitrate dehydrogenase: icdA (ACPL_900).
  NADP+ => NADPH. 6-Phospho-D-gluconate + NADP+ <=> D-Ribulose 5-phosphate + CO2 + NADPH + H+ (R01528, EC 1.1.1.44). Catalysed by 6-phosphogluconate dehydrogenase: gnd2 (ACPL_118), gnd (ACPL_2863).
  NADP+ => NADPH. beta-D-Glucose 6-phosphate + NADP+ <=> D-Glucono-1,5-lactone 6-phosphate + NADPH + H+ (R02736, EC 1.1.1.363, 1.1.1.49). Catalysed by glucose-6-phosphate 1-dehydrogenase: zwf (ACPL_1863), zwf (ACPL_5112), zwf (ACPL_5736).
